Cardiolipin Biosynthesis CL(15:0/i-19:0/23:0/i-24:0) (SMP0279832)

Organism: Mus musculus
Category: Metabolite Pathway / Metabolic

Description:
Cardiolipin (CL) is an important component of the inner mitochondrial membrane where it constitutes about 20% of the total lipid composition. It is essential for the optimal function of numerous enzymes that are involved in mitochondrial energy metabolism (Wikipedia). Cardiolipin biosynthesis occurs mainly in the mitochondria, but there also exists an alternative synthesis route for CDP-diacylglycerol that takes place in the endoplasmic reticulum. This second route may supplement this pathway. All membrane-localized enzymes are coloured dark green in the image. First, dihydroxyacetone phosphate (or glycerone phosphate) from glycolysis is used by the cytosolic enzyme glycerol-3-phosphate dehydrogenase [NAD(+)] to synthesize sn-glycerol 3-phosphate. Second, the mitochondrial outer membrane enzyme glycerol-3-phosphate acyltransferase esterifies an acyl-group to the sn-1 position of sn-glycerol 3-phosphate to form 1-acyl-sn-glycerol 3-phosphate (lysophosphatidic acid or LPA). Third, the enzyme 1-acyl-sn-glycerol-3-phosphate acyltransferase converts LPA into phosphatidic acid (PA or 1,2-diacyl-sn-glycerol 3-phosphate) by esterifying an acyl-group to the sn-2 position of the glycerol backbone. PA is then transferred to the inner mitochondrial membrane to continue cardiolipin synthesis. Fourth, magnesium-dependent phosphatidate cytidylyltransferase catalyzes the conversion of PA into CDP-diacylglycerol. Fifth, CDP-diacylglycerol--glycerol-3-phosphate 3-phosphatidyltransferase synthesizes phosphatidylglycerophosphate (PGP). Sixth, phosphatidylglycerophosphatase and protein-tyrosine phosphatase dephosphorylates PGP to form phosphatidylglycerol (PG). Last, cardiolipin synthase catalyzes the synthesis of cardiolipin by transferring a phosphatidyl group from a second CDP-diacylglycerol to PG. It requires a divalent metal cation cofactor.

References:
PMID 3027100, PMID 3755721, PMID 3015943, PMID 1721057, PMID 16682971, PMID 16141072